Citrate cycle (TCA cycle) in Clostridiales bacterium Marseille-P2986
Subsystem of 1852391.0 (lanl/friendlyNets), a genome-scale metabolic model of Clostridiales bacterium Marseille-P2986. It holds 5 reactions and 6 genes.
The model file names no subsystems; reactions are grouped by the subsystem or pathway that their identifiers have in BiGG, VMH, KEGG or MetaCyc, so a group may be only a fragment of its pathway.

- Isocitrate <-> cis-Aconitate + H2O in the cytosol. isocitrate hydro-lyase (cis-aconitate-forming) (EC 4.2.1.3), encoded by MCX7951773.1.
- Citrate <-> H2O + cis-Aconitate in the cytosol. citrate hydro-lyase (cis-aconitate-forming) (EC 4.2.1.3, 4.2.1.4), encoded by MCX7951773.1.
- H2O + Acetyl-CoA + Oxaloacetate -> CoA + H+ + Citrate in the cytosol. acetyl-CoA:oxaloacetate C-acetyltransferase (thioester-hydrolysing) (EC 2.3.3.1, 2.3.3.16, 2.3.3.3), encoded by MCX7951774.1.
- CoA + 2-Oxoglutarate + 2 Oxidizedferredoxin -> CO2 + H+ + Succinyl-CoA + 2 Reducedferredoxin in the cytosol. 2-oxoglutarate:ferredoxin oxidoreductase (decarboxylating) (EC 1.2.7.3), encoded by MCX7950614.1 or MCX7950616.1 or MCX7950613.1 or MCX7950615.1.
- H2O + Fumarate -> L-Malate in the cytosol. (S)-malate hydro-lyase (fumarate-forming) (EC 4.2.1.2), no gene assigned.